NT5068 (franciscozorrilla/melanie_screen_GEMs): Oxidative Phosphorylation
Organism: an organism or community that the file does not name
23 reactions and 15 genes.
The model file names no subsystems; reactions are grouped by the subsystem or pathway that their identifiers have in BiGG, VMH, KEGG or MetaCyc, so a group may be only a fragment of its pathway.

- ADP [cytosol] + Phosphate [cytosol] + 4 H+ [periplasm] -> ATP [cytosol] + 3 H+ [cytosol] + H2O [cytosol]. ATP synthase (four protons for one ATP) (periplasm) (EC 3.6.3.14), encoded by NZ_CP019962_1_1779.
- ATP [cytosol] + H2O [cytosol] + Calcium [extracellular space] -> ADP [cytosol] + Calcium [cytosol] + H+ [cytosol] + Phosphate [cytosol]. Calcium transport via ABC system (EC 3.6.3.8), encoded by NZ_CP019962_1_2446 or NZ_CP019962_1_3007.
- 2.5 H+ [cytosol] + 0.5 O2 [cytosol] + Ubiquinol-8 [cytosol] -> H2O [cytosol] + Ubiquinone-8 [cytosol] + 2.5 H+ [extracellular space]. Cytochrome oxidase bo3 (ubiquinol-8: 2.5 protons), no gene assigned.
- 4 H+ [cytosol] + 0.5 O2 [cytosol] + Ubiquinol-8 [cytosol] -> H2O [cytosol] + Ubiquinone-8 [cytosol] + 4 H+ [periplasm]. Cytochrome oxidase bo3 (ubiquinol-8: 4 protons) (periplasm), no gene assigned.
- Fumarate + Ubiquinol-8 -> Ubiquinone-8 + Succinate in the cytosol. Fumarate reductase, no gene assigned.
- H+ + NADPH + Ubiquinone-8 -> NADP+ + Ubiquinol-8 in the cytosol. NADPH Quinone Reductase (Ubiquinone-8), encoded by NZ_CP019962_1_1326.
- 2 H+ [cytosol] + Nitrate [cytosol] + Ubiquinol-8 [cytosol] -> H2O [cytosol] + Nitrite [cytosol] + Ubiquinone-8 [cytosol] + 2 H+ [extracellular space]. Nitrate reductase (Ubiquinol-8), no gene assigned.
- 2 H+ [cytosol] + Nitrate [cytosol] + Ubiquinol-8 [cytosol] -> H2O [cytosol] + Nitrite [cytosol] + Ubiquinone-8 [cytosol] + 2 H+ [periplasm]. Nitrate reductase (Ubiquinol-8) (periplasm), no gene assigned.
- Ubiquinol-8 [cytosol] + Tetrathionate [periplasm] -> Ubiquinone-8 [cytosol] + 2 H+ [periplasm] + 2 Thiosulfate [periplasm]. Tetrathionate Dehydrogenase ubiquinone 8  periplasm, no gene assigned.
- Menaquinol 8 [cytosol] + 2 H+ [periplasm] + Thiosulfate [periplasm] -> 2 H+ [cytosol] + Menaquinone 8 [cytosol] + Hydrogen sulfide [periplasm] + Sulfite [periplasm]. Thiosulfate Dehydrogenase menaquinone 8  periplasm, no gene assigned.
- 4 H+ [cytosol] + Menaquinone 8 [cytosol] + NADH [cytosol] -> Menaquinol 8 [cytosol] + NAD+ [cytosol] + 3 H+ [periplasm]. NADH dehydrogenase (menaquinone-8 & 3 protons) (periplasm) (EC 1.6.5.3), encoded by NZ_CP019962_1_2014 and NZ_CP019962_1_2375.
- 2 H+ [cytosol] + Menaquinol 8 [cytosol] + 0.5 O2 [cytosol] -> H2O [cytosol] + Menaquinone 8 [cytosol] + 2 H+ [periplasm]. Cytochrome oxidase bd (menaquinol-8: 2 protons) (periplasm), encoded by NZ_CP019962_1_4019 and NZ_CP019962_1_4020.
- H+ + Menaquinone 8 + NADPH -> Menaquinol 8 + NADP+ in the cytosol. NADPH Quinone Reductase (Menaquinone-8), encoded by NZ_CP019962_1_2015.
- Menaquinol 8 [cytosol] + Tetrathionate [periplasm] -> Menaquinone 8 [cytosol] + 2 H+ [periplasm] + 2 Thiosulfate [periplasm]. Tetrathionate Dehydrogenase menaquinone 8  periplasm, no gene assigned.
- 2-Demethylmenaquinol 8 [cytosol] + 2 H+ [periplasm] + Thiosulfate [periplasm] -> 2-Demethylmenaquinone 8 [cytosol] + 2 H+ [cytosol] + Hydrogen sulfide [periplasm] + Sulfite [periplasm]. Thiosulfate Dehydrogenase Demethylmenaquinol 8  periplasm, no gene assigned.
- 2-Demethylmenaquinone 8 [cytosol] + 2 H+ [cytosol] + H2 [cytosol] -> 2-Demethylmenaquinol 8 [cytosol] + 2 H+ [extracellular space]. Hydrogenase (Demethylmenaquinone-8: 2 protons) (EC 1.18.99.1), no gene assigned.
- 2-Demethylmenaquinol 8 [cytosol] + Dimethyl sulfoxide [extracellular space] -> 2-Demethylmenaquinone 8 [cytosol] + Dimethyl sulfide [extracellular space] + H2O [extracellular space]. Dimethyl sulfoxide reductase (Demethylmenaquinol 8), no gene assigned.
- 2-Demethylmenaquinone 8 + H+ + NADH -> 2-Demethylmenaquinol 8 + NAD+ in the cytosol. NADH dehydrogenase (demethylmenaquinone-8 & 0 protons), no gene assigned.
- 2-Demethylmenaquinol 8 [cytosol] + Tetrathionate [periplasm] -> 2-Demethylmenaquinone 8 [cytosol] + 2 H+ [periplasm] + 2 Thiosulfate [periplasm]. Tetrathionate Dehydrogenase Demethylmenaquinol 8 periplasm, no gene assigned.
- Ubiquinol-8 [cytosol] + 2 H+ [periplasm] + Thiosulfate [periplasm] -> 2 H+ [cytosol] + Ubiquinone-8 [cytosol] + Hydrogen sulfide [periplasm] + Sulfite [periplasm]. Thiosulfate Dehydrogenase ubiquinone 8  periplasm, no gene assigned.
- H+ + NADPH + Oxidized thioredoxin -> NADP+ + Reduced thioredoxin in the cytosol. Thioredoxin reductase (NADPH) (EC 1.8.1.9), encoded by NZ_CP019962_1_132 or NZ_CP019962_1_133 or NZ_CP019962_1_1522 or NZ_CP019962_1_1799 or NZ_CP019962_1_583 or NZ_CP019962_1_608 or (NZ_CP019962_1_132 and NZ_CP019962_1_583) or (NZ_CP019962_1_133 and NZ_CP019962_1_583).
- 2 H+ [cytosol] + 2 Ferricytochrome c [cytosol] + Ubiquinol [cytosol] -> 2 H+ [extracellular space] + 2 Ferrocytochrome c C42H53FeN8O6S2 [cytosol] + Ubiquinone [cytosol]. CYO1a, no gene assigned.
- 0.5 O2 + 2 Ferrocytochrome c C42H53FeN8O6S2 -> H2O + 2 Ferricytochrome c in the cytosol. CYO1b, no gene assigned.